One subsystem of MAGs_co_12129 (ParkinsonLab/ChickenGIT_modeling), a genome-scale metabolic model of an organism or community that the file does not name: 5 reactions and 2 genes.

1. D-glucose-6-phosphate aldose-ketose-isomerase, EC 5.3.1.9
   D-glucose-6-phosphate <-> D-fructose-6-phosphate  (cytosol)
   Genes: MAGs_co_12129_fna1_67223_68560

2. beta-D-Glucose 6-phosphate ketol-isomerase, EC 5.3.1.9
   beta-D-Glucose 6-phosphate <-> D-fructose-6-phosphate  (cytosol)
   Genes: MAGs_co_12129_fna1_67223_68560

3. D-Mannose 6-phosphate 1,6-phosphomutase, EC 5.4.2.8, 2.7.5.7
   D-mannose-6-phosphate <-> D-Mannose1-phosphate  (cytosol)
   Genes: MAGs_co_12129_fna12_53092_54585

4. alpha-D-Glucose 6-phosphate ketol-isomerase, EC 5.3.1.9
   D-glucose-6-phosphate <-> beta-D-Glucose 6-phosphate  (cytosol)
   Genes: MAGs_co_12129_fna1_67223_68560

5. alpha-D-Glucose 6-phosphate ketol-isomerase, EC 5.3.1.9
   6-O-phosphonato-alpha-D-glucopyranose <-> 6-O-phosphonato-beta-D-fructofuranose  (cytosol)
   Genes: MAGs_co_12129_fna1_67223_68560

Genes: MAGs_co_12129_fna1_67223_68560, MAGs_co_12129_fna12_53092_54585

Subsystem: GDP-mannose biosynthesis